Transport reactions in Homo sapiens (part 10 of 21)
Subsystem of blankName (saracardoso/Metabolic_Models), a genome-scale metabolic model of Homo sapiens. It holds 4034 reactions and 586 genes.

- ATP [cytosol] + H2O [cytosol] + 2 K+ [extracellular] + 3 Na+ [cytosol] => ADP [cytosol] + H+ [cytosol] + 2 K+ [cytosol] + 3 Na+ [extracellular] + Pi [cytosol]. MAR05429, encoded by (ATP1B4 and FXYD2 and ATP1A1) or (ATP1A2 and ATP1B2 and FXYD2) or (ATP1A2 and ATP1B3 and FXYD2) or (ATP1B4 and ATP1A3 and FXYD2) or (ATP1A3 and FXYD2 and ATP1B1) or (ATP1A3 and ATP1B2 and FXYD2) or (ATP1B3 and ATP1A3 and FXYD2) or (ATP1B4 and ATP1A4 and FXYD2) or (ATP1A4 and FXYD2 and ATP1B1) or (ATP1B2 and ATP1A4 and FXYD2) or (ATP1B3 and ATP1A4 and FXYD2) or (FXYD2 and ATP1B1 and ATP1A1) or (ATP1B2 and FXYD2 and ATP1A1) or (ATP1B3 and FXYD2 and ATP1A1) or (ATP1A2 and ATP1B4 and FXYD2) or (ATP1A2 and FXYD2 and ATP1B1). Closed in the default model.
- H+ [cytosol] + Na+ [extracellular] => H+ [extracellular] + Na+ [cytosol]. MAR05430, encoded by SLC9A3 or SLC9A1 or SLC9A2 or SLC9A5 or SLC9A4 or SLC9A9. Closed in the default model.
- K+ [cytosol] => K+ [extracellular]. MAR05433, encoded by (ABCC8 and KCNJ8) or (ABCC9 and KCNJ8) or (ABCC8 and KCNJ11) or (ABCC9 and KCNJ11). Closed in the default model.
- 2 Na+ [extracellular] + taurolithocholate [extracellular] => 2 Na+ [cytosol] + taurolithocholate [cytosol]. MAR05435, encoded by SLC10A1 or SLC10A2. PMID 11076396, 11819755, 17404808, 6384004. Closed in the default model.
- glycolithocholate [extracellular] + 2 Na+ [extracellular] => glycolithocholate [cytosol] + 2 Na+ [cytosol]. MAR05436, encoded by SLC10A1 or SLC10A2. PMID 11076396, 11819755, 17404808, 6384004.
- 2 Na+ [extracellular] + tauroursodeoxycholate [extracellular] => 2 Na+ [cytosol] + tauroursodeoxycholate [cytosol]. MAR05437, encoded by SLC10A1 or SLC10A2. PMID 11076396, 11819755, 17404808, 6384004. Closed in the default model.
- glycoursodeoxycholate [extracellular] + 2 Na+ [extracellular] => glycoursodeoxycholate [cytosol] + 2 Na+ [cytosol]. MAR05438, encoded by SLC10A1 or SLC10A2. PMID 11076396, 11819755, 17404808, 6384004. Closed in the default model.
- bilirubin [extracellular] => bilirubin [cytosol]. MAR05440, no gene assigned. PMID 12883891, 12856180, 11023036, 1554704, 18021224, 4553030, 793184, 8725559, 8781017, 12739169. Closed in the default model.
- citrate [extracellular] + H+ [extracellular] => citrate [cytosol] + H+ [cytosol]. MAR05993, no gene assigned. Closed in the default model.
- citrate [extracellular] + Na+ [extracellular] => citrate [cytosol] + Na+ [cytosol]. MAR05994, encoded by SLC13A2 or SLC13A5. Closed in the default model.
- citrate [extracellular] + 2 Na+ [extracellular] => citrate [cytosol] + 2 Na+ [cytosol]. MAR05995, encoded by SLC13A2.
- citrate [extracellular] + 3 Na+ [extracellular] => citrate [cytosol] + 3 Na+ [cytosol]. MAR05996, encoded by SLC7A6 or SLC13A3. PMID 12739168, 12915942. Closed in the default model.
- citrate [extracellular] + 4 Na+ [extracellular] => citrate [cytosol] + 4 Na+ [cytosol]. MAR05997, encoded by SLC13A5. PMID 12915942. Closed in the default model.
- Na+ [extracellular] + Pi [extracellular] => Na+ [cytosol] + Pi [cytosol]. MAR06057, encoded by SLC17A1. PMID 12811560. Closed in the default model.
- prostaglandin F2alpha [extracellular] => prostaglandin F2alpha [cytosol]. MAR06247, encoded by SLC22A2 or SLC22A3 or SLCO2A1 or SLC22A1. PMID 12883891, 12856180, 11023036, 1554704, 18021224, 4553030, 793184, 8725559, 8781017, 12739169. Closed in the default model.
- 20-hydroxy-arachidonate [cytosol] => 20-hydroxy-arachidonate [extracellular]. MAR06252, no gene assigned. PMID 12883891, 12856180, 11023036, 1554704, 18021224, 4553030, 793184, 8725559, 8781017, 12739169. Closed in the default model.
- prostaglandin D2 [extracellular] => prostaglandin D2 [cytosol]. MAR06266, encoded by SLCO2A1. PMID 12883891, 12856180, 11023036, 1554704, 18021224, 4553030, 793184, 8725559, 8781017, 12739169. Closed in the default model.
- ATP [cytosol] + H2O [cytosol] + lipoic acid [extracellular] + 2 Na+ [extracellular] => ADP [cytosol] + H+ [cytosol] + lipoic acid [cytosol] + 2 Na+ [cytosol] + Pi [cytosol]. MAR06406, encoded by SLC5A6. PMID 16415531.
- alpha-tocotrienol [cytosol] <=> alpha-tocotrienol [extracellular]. MAR06424, no gene assigned.
- gamma-tocotrienol [extracellular] => gamma-tocotrienol [cytosol]. MAR06439, no gene assigned.
- gamma-tocotrienol [cytosol] => gamma-tocotrienol [endoplasmic reticulum]. MAR06440, no gene assigned. Closed in the default model.
- gamma-tocopherol [cytosol] <=> gamma-tocopherol [extracellular]. MAR06462, no gene assigned.
- alpha-tocopherol [cytosol] <=> alpha-tocopherol [extracellular]. MAR06474, encoded by NPC1L1 and SCARB1.
- FAD [cytosol] <=> FAD [extracellular]. MAR06512, encoded by MTREX or PHPT1 or MTMR1 or PLPP1 or TRNT1 or MTMR2 or SGPP1 or MTMR6 or PLPP2 or PLPP3 or SGPP2. PMID 14977409, 17466261.
- hydrogen-cyanide [cytosol] <=> hydrogen-cyanide [extracellular]. MAR06516, no gene assigned.
- retinol [extracellular] => retinol [cytosol]. MAR06628, encoded by (RBP1 and STRA6 and RBP4) or (RBP2 and STRA6 and RBP4).
- retinol [cytosol] <=> retinol [endoplasmic reticulum]. MAR06629, no gene assigned.
- benzo[a]pyrene [extracellular] => benzo[a]pyrene [cytosol]. MAR07109, no gene assigned. Closed in the default model.
- naphthalene [extracellular] => naphthalene [cytosol]. MAR07111, no gene assigned. Closed in the default model.
- aflatoxin B1 [extracellular] => aflatoxin B1 [cytosol]. MAR07113, no gene assigned. Closed in the default model.
- trichloroethene [extracellular] => trichloroethene [cytosol]. MAR07115, no gene assigned. Closed in the default model.
- bromobenzene [extracellular] => bromobenzene [cytosol]. MAR07117, no gene assigned. Closed in the default model.
- 7,12-dimethylbenz[a]anthracene [extracellular] => 7,12-dimethylbenz[a]anthracene [cytosol]. MAR07119, no gene assigned. Closed in the default model.
- 4-(n-nitrosomethylamino)-1-(3-pyridyl)-1-butanone [extracellular] => 4-(n-nitrosomethylamino)-1-(3-pyridyl)-1-butanone [cytosol]. MAR07121, no gene assigned. Closed in the default model.
- 1-nitronaphthalene [extracellular] => 1-nitronaphthalene [cytosol]. MAR07123, no gene assigned. Closed in the default model.
- 1,1-dichloroethylene [extracellular] => 1,1-dichloroethylene [cytosol]. MAR07125, no gene assigned. Closed in the default model.
- 1,2-dibromoethane [extracellular] => 1,2-dibromoethane [cytosol]. MAR07127, no gene assigned. Closed in the default model.
- heparan sulfate proteoglycan [Golgi apparatus] => heparan sulfate proteoglycan [extracellular]. MAR07223, no gene assigned.
- heparan sulfate proteoglycan [extracellular] => heparan sulfate proteoglycan [lysosome]. MAR07224, no gene assigned.
- xylitol [cytosol] <=> xylitol [extracellular]. MAR07253, no gene assigned.
- keratan sulfate I [Golgi apparatus] => keratan sulfate I [extracellular]. MAR07372, no gene assigned.
- keratan sulfate I [extracellular] => keratan sulfate I [lysosome]. MAR07374, no gene assigned.
- keratan sulfate II (core 2-linked) [Golgi apparatus] => keratan sulfate II (core 2-linked) [extracellular]. MAR07453, no gene assigned.
- keratan sulfate II (core 2-linked) [extracellular] => keratan sulfate II (core 2-linked) [lysosome]. MAR07454, no gene assigned.
- keratan sulfate II (core 4-linked) [Golgi apparatus] => keratan sulfate II (core 4-linked) [extracellular]. MAR07482, no gene assigned.
- keratan sulfate II (core 4-linked) [extracellular] => keratan sulfate II (core 4-linked) [lysosome]. MAR07483, no gene assigned.
- chondroitin sulfate A (GalNAc4S-GlcA) proteoglycan [Golgi apparatus] => chondroitin sulfate A (GalNAc4S-GlcA) proteoglycan [extracellular]. MAR07499, encoded by SLC29A2. Closed in the default model.
- chondroitin sulfate A (GalNAc4S-GlcA) proteoglycan [extracellular] => chondroitin sulfate A (GalNAc4S-GlcA) proteoglycan [lysosome]. MAR07500, no gene assigned.
- chondroitin sulfate B - dermatan sulfate (IdoA2S-GalNAc4S) proteoglycan [Golgi apparatus] => chondroitin sulfate B - dermatan sulfate (IdoA2S-GalNAc4S) proteoglycan [extracellular]. MAR07511, no gene assigned.
- chondroitin sulfate B - dermatan sulfate (IdoA2S-GalNAc4S) proteoglycan [extracellular] => chondroitin sulfate B - dermatan sulfate (IdoA2S-GalNAc4S) proteoglycan [lysosome]. MAR07512, no gene assigned.
- chondroitin sulfate C (GalNAc6S-GlcA) proteoglycan [Golgi apparatus] => chondroitin sulfate C (GalNAc6S-GlcA) proteoglycan [extracellular]. MAR07523, no gene assigned. Closed in the default model.
- chondroitin sulfate C (GalNAc6S-GlcA) proteoglycan [extracellular] => chondroitin sulfate C (GalNAc6S-GlcA) proteoglycan [lysosome]. MAR07524, no gene assigned.
- chondroitin sulfate D (GlcNAc6S-GlcA2S) proteoglycan [Golgi apparatus] => chondroitin sulfate D (GlcNAc6S-GlcA2S) proteoglycan [extracellular]. MAR07539, no gene assigned.
- chondroitin sulfate D (GlcNAc6S-GlcA2S) proteoglycan [extracellular] => chondroitin sulfate D (GlcNAc6S-GlcA2S) proteoglycan [lysosome]. MAR07540, no gene assigned.
- chondroitin sulfate E (GalNAc4,6diS-GlcA) proteoglycan [Golgi apparatus] => chondroitin sulfate E (GalNAc4,6diS-GlcA) proteoglycan [extracellular]. MAR07555, no gene assigned.
- chondroitin sulfate E (GalNAc4,6diS-GlcA) proteoglycan [extracellular] => chondroitin sulfate E (GalNAc4,6diS-GlcA) proteoglycan [lysosome]. MAR07556, no gene assigned.
- PA6 [Golgi apparatus] => PA6 [extracellular]. MAR07579, no gene assigned. Closed in the default model.
- PA6 [extracellular] => PA6 [lysosome]. MAR07581, no gene assigned. Closed in the default model.
- n2m2nmasn [Golgi apparatus] <=> n2m2nmasn [extracellular]. MAR07583, no gene assigned.
- n2m2nmasn [extracellular] => n2m2nmasn [lysosome]. MAR07584, no gene assigned.
- 2-acetyl-1-alkyl-sn-glycero-3-phosphocholine [cytosol] <=> 2-acetyl-1-alkyl-sn-glycero-3-phosphocholine [extracellular]. MAR07608, no gene assigned.
- 1-organyl-2-lyso-sn-glycero-3-phosphocholine [cytosol] <=> 1-organyl-2-lyso-sn-glycero-3-phosphocholine [extracellular]. MAR07609, no gene assigned.
- 3 5-hydroxy-L-tryptophan [cytosol] + 2 ATP [cytosol] + 2 H2O [cytosol] => 3 5-hydroxy-L-tryptophan [extracellular] + 2 ADP [cytosol] + 2 H+ [cytosol] + 2 Pi [cytosol]. MAR07634, encoded by SLC18A1 or SLC18A2.
- 3 adrenaline [cytosol] + 2 ATP [cytosol] + 2 H2O [cytosol] => 2 ADP [cytosol] + 3 adrenaline [extracellular] + 2 H+ [cytosol] + 2 Pi [cytosol]. MAR07635, encoded by SLC18A1 or SLC18A2.
- 1-methylnicotinamide [cytosol] + ATP [cytosol] + H2O [cytosol] => 1-methylnicotinamide [extracellular] + ADP [cytosol] + H+ [cytosol] + Pi [cytosol]. MAR07679, no gene assigned. Closed in the default model.
- 1-methylnicotinamide [cytosol] <=> 1-methylnicotinamide [extracellular]. MAR09618, encoded by SLC22A2 or SLC22A1.
- cys-gly [extracellular] + 2 H+ [extracellular] => cys-gly [cytosol] + 2 H+ [cytosol]. MAR07680, encoded by SLC15A1 or SLC15A2. Closed in the default model.
- PNP [cytosol] => PNP [extracellular]. MAR07690, no gene assigned. Closed in the default model.
- ATP [cytosol] + cAMP [cytosol] + H2O [cytosol] => ADP [cytosol] + cAMP [extracellular] + H+ [cytosol] + Pi [cytosol]. MAR07691, encoded by ABCC5 or ABCC11 or ABCC4.
- ATP [cytosol] + cGMP [cytosol] + H2O [cytosol] => ADP [cytosol] + cGMP [extracellular] + H+ [cytosol] + Pi [cytosol]. MAR07692, encoded by ABCC5 or ABCC11 or ABCC4.
- heme [cytosol] => heme [extracellular]. MAR07735, encoded by SLC46A1. PMID 17129779. Closed in the default model.
- NAD+ [cytosol] => NAD+ [extracellular]. MAR07774, no gene assigned.
- ADP [cytosol] => ADP [extracellular]. MAR07781, no gene assigned. Closed in the default model.
- CTP [cytosol] => CTP [extracellular]. MAR07787, no gene assigned. Closed in the default model.
- CO [cytosol] <=> CO [extracellular]. MAR07798, no gene assigned.
- ethanolamine [cytosol] <=> ethanolamine [extracellular]. MAR07896, no gene assigned.
- ITP [cytosol] <=> ITP [extracellular]. MAR07898, no gene assigned.
- dITP [cytosol] <=> dITP [extracellular]. MAR07900, no gene assigned.
- malonate [cytosol] => malonate [extracellular]. MAR07903, no gene assigned. Closed in the default model.
- Na+ [extracellular] + selenate [extracellular] => Na+ [cytosol] + selenate [cytosol]. MAR07904, encoded by SLC13A1.
- ADP-ribose [cytosol] <=> ADP-ribose [extracellular]. MAR07905, encoded by CD38.
- dihydroneopterin [cytosol] => dihydroneopterin [extracellular]. MAR07906, no gene assigned. Closed in the default model.
- 6beta-hydroxytestosterone [cytosol] => 6beta-hydroxytestosterone [extracellular]. MAR07961, no gene assigned. Closed in the default model.
- ATP [cytosol] + estrone-glucuronide [cytosol] + H2O [cytosol] => ADP [cytosol] + estrone-glucuronide [extracellular] + H+ [cytosol] + Pi [cytosol]. MAR07964, encoded by ABCC3. Closed in the default model.
- androsterone-glucuronide [cytosol] + ATP [cytosol] + H2O [cytosol] => ADP [cytosol] + androsterone-glucuronide [extracellular] + H+ [cytosol] + Pi [cytosol]. MAR07967, encoded by ABCC1.
- 5alpha-dihydrotestosterone-sulfate [cytosol] => 5alpha-dihydrotestosterone-sulfate [extracellular]. MAR07975, no gene assigned. Closed in the default model.
- testosterone sulfate [cytosol] => testosterone sulfate [extracellular]. MAR07979, no gene assigned. Closed in the default model.
- ATP [cytosol] + etiocholan-3alpha-ol-17-one 3-glucuronide [cytosol] + H2O [cytosol] => ADP [cytosol] + etiocholan-3alpha-ol-17-one 3-glucuronide [extracellular] + H+ [cytosol] + Pi [cytosol]. MAR07982, encoded by ABCC1.
- 16-glucuronide-estriol [cytosol] + ATP [cytosol] + H2O [cytosol] => 16-glucuronide-estriol [extracellular] + ADP [cytosol] + H+ [cytosol] + Pi [cytosol]. MAR07986, encoded by ABCC1. Closed in the default model.
- 5alpha-dihydrotestosterone-glucuronide [cytosol] + ATP [cytosol] + H2O [cytosol] => 5alpha-dihydrotestosterone-glucuronide [extracellular] + ADP [cytosol] + H+ [cytosol] + Pi [cytosol]. MAR07990, encoded by ABCC1. Closed in the default model.
- vitamin D2 [cytosol] <=> vitamin D2 [extracellular]. MAR07994, no gene assigned.
- 25-hydroxyvitamin D2 [cytosol] <=> 25-hydroxyvitamin D2 [extracellular]. MAR07997, no gene assigned.
- calcidiol [cytosol] <=> calcidiol [extracellular]. MAR08010, no gene assigned.
- [protein]-L-lysine [cytosol] => [protein]-L-lysine [extracellular]. MAR08023, no gene assigned. Closed in the default model.
- [protein]-L-lysine [extracellular] => [protein]-L-lysine [nucleus]. Peptide (Lysine) Nuclear Transport via Diffusion (EC 3.1.4.17), no gene assigned. Closed in the default model.
- [protein]-L-lysine [cytosol] <=> [protein]-L-lysine [nucleus]. MAR08024, no gene assigned.
- debrisoquin [cytosol] <=> debrisoquin [extracellular]. MAR08031, encoded by SLC22A2.
- 4-hydroxy-debrisoquine [cytosol] <=> 4-hydroxy-debrisoquine [extracellular]. MAR08033, no gene assigned.
- 4-nitrocatechol [cytosol] => 4-nitrocatechol [extracellular]. MAR08035, no gene assigned. Closed in the default model.
- coumarin [cytosol] => coumarin [extracellular]. MAR08039, no gene assigned. Closed in the default model.
- umbelliferone [cytosol] => umbelliferone [extracellular]. MAR08041, no gene assigned. Closed in the default model.
- antipyrine [cytosol] <=> antipyrine [extracellular]. MAR08042, no gene assigned.
- edaravone [cytosol] <=> edaravone [extracellular]. MAR08044, no gene assigned.
- omeprazole [cytosol] <=> omeprazole [extracellular]. MAR08045, no gene assigned.
- 5-hydroxy-omeprazole [cytosol] <=> 5-hydroxy-omeprazole [extracellular]. MAR08047, no gene assigned.
- paclitaxel [cytosol] => paclitaxel [extracellular]. MAR08048, no gene assigned. Closed in the default model.
- 6-hydroxypaclitaxel [cytosol] => 6-hydroxypaclitaxel [extracellular]. MAR08050, no gene assigned. Closed in the default model.
- tolbutamide [cytosol] => tolbutamide [extracellular]. MAR08051, no gene assigned. Closed in the default model.
- 4-hydroxy-tolbutamide [cytosol] => 4-hydroxy-tolbutamide [extracellular]. MAR08053, no gene assigned. Closed in the default model.
- nifedipine [cytosol] => nifedipine [extracellular]. MAR08054, no gene assigned. Closed in the default model.
- hydroxy-nifedipine [cytosol] => hydroxy-nifedipine [extracellular]. MAR08056, no gene assigned. Closed in the default model.
- ebastine [cytosol] => ebastine [extracellular]. MAR08057, no gene assigned. Closed in the default model.
- hydroxylated-ebastine [cytosol] => hydroxylated-ebastine [extracellular]. MAR08061, no gene assigned. Closed in the default model.
- deoxyribose [cytosol] <=> deoxyribose [extracellular]. MAR08073, no gene assigned.
- 2-methylcitrate [cytosol] <=> 2-methylcitrate [extracellular]. MAR08079, no gene assigned.
- 3,4-dihydroxyphenylethyleneglycol [cytosol] <=> 3,4-dihydroxyphenylethyleneglycol [extracellular]. MAR08080, no gene assigned.
- norepinephrine sulfate [cytosol] => norepinephrine sulfate [extracellular]. MAR08095, no gene assigned.
- 4-nitrophenyl-sulfate [cytosol] => 4-nitrophenyl-sulfate [extracellular]. MAR08101, no gene assigned. Closed in the default model.
- 4-pyridoxate [cytosol] + ATP [cytosol] + H2O [cytosol] => 4-pyridoxate [extracellular] + ADP [cytosol] + H+ [cytosol] + Pi [cytosol]. MAR08103, no gene assigned.
- 5-alpha-dihydrotestosterone [cytosol] <=> 5-alpha-dihydrotestosterone [extracellular]. MAR08104, no gene assigned.
- gal-glcnac-gal-globoside [cytosol] => gal-glcnac-gal-globoside [extracellular]. MAR08154, no gene assigned. Closed in the default model.
- sialyl(1,3)-sialyl(2,6)-galactosylgloboside [cytosol] => sialyl(1,3)-sialyl(2,6)-galactosylgloboside [extracellular]. MAR08158, no gene assigned. Closed in the default model.
- sialyl(2,3)-sialyl(2,6)-galactosylgloboside [cytosol] => sialyl(2,3)-sialyl(2,6)-galactosylgloboside [extracellular]. MAR08161, no gene assigned. Closed in the default model.
- disialylgalactosylgloboside [cytosol] <=> disialylgalactosylgloboside [extracellular]. MAR08164, no gene assigned.
- digalactosylceramidesulfate [cytosol] => digalactosylceramidesulfate [extracellular]. MAR08214, no gene assigned. Closed in the default model.
- fucosyl-galactosylgloboside [cytosol] => fucosyl-galactosylgloboside [extracellular]. MAR08223, no gene assigned. Closed in the default model.
- acetyl-CoA [cytosol] <=> acetyl-CoA [Golgi apparatus]. MAR08225, encoded by SLC33A1.
- 9-O-acetylated-GD3 [cytosol] <=> 9-O-acetylated-GD3 [extracellular]. MAR08229, no gene assigned.
- 9-O-acetylated-GT3 [cytosol] <=> 9-O-acetylated-GT3 [extracellular]. MAR08231, no gene assigned.
- sphinganine-1-phosphate [cytosol] <=> sphinganine-1-phosphate [extracellular]. MAR08240, no gene assigned.
- sphingosylphosphorylcholine [cytosol] => sphingosylphosphorylcholine [extracellular]. MAR08247, no gene assigned. Closed in the default model.
- galgalgalthcrm heparan sulfate [cytosol] => galgalgalthcrm heparan sulfate [extracellular]. MAR08253, no gene assigned. Closed in the default model.
- fucacgalfucgalacglcgalgluside heparan sulfate [cytosol] <=> fucacgalfucgalacglcgalgluside heparan sulfate [extracellular]. MAR08266, no gene assigned.
- fucgalfucgalacglcgalgluside heparan sulfate [cytosol] <=> fucgalfucgalacglcgalgluside heparan sulfate [extracellular]. MAR08270, no gene assigned.
- glycolipid [cytosol] <=> glycolipid [extracellular]. MAR08273, no gene assigned.
- galfuc12gal14acglcgalgluside heparan sulfate [cytosol] => galfuc12gal14acglcgalgluside heparan sulfate [extracellular]. MAR08283, no gene assigned. Closed in the default model.
- type III A glycolipid [cytosol] => type III A glycolipid [extracellular]. MAR08290, no gene assigned. Closed in the default model.
- type IIIAb [cytosol] => type IIIAb [extracellular]. MAR08297, no gene assigned. Closed in the default model.
- galfucgalacglcgal14acglcgalgluside heparan sulfate [cytosol] => galfucgalacglcgal14acglcgalgluside heparan sulfate [extracellular]. MAR08300, no gene assigned. Closed in the default model.
- galgalfucfucgalacglcgalacglcgal14acglcgalgluside heparan sulfate [cytosol] => galgalfucfucgalacglcgalacglcgal14acglcgalgluside heparan sulfate [extracellular]. MAR08304, no gene assigned. Closed in the default model.
- fucfucfucgalacglc13galacglcgal14acglcgalgluside heparan sulfate [cytosol] => fucfucfucgalacglc13galacglcgal14acglcgalgluside heparan sulfate [extracellular]. MAR08311, no gene assigned. Closed in the default model.
- fucfuc132galacglcgal14acglcgalgluside heparan sulfate [cytosol] => fucfuc132galacglcgal14acglcgalgluside heparan sulfate [extracellular]. MAR08313, no gene assigned. Closed in the default model.
- fucfucfucgalacglcgal14acglcgalgluside heparan sulfate [cytosol] => fucfucfucgalacglcgal14acglcgalgluside heparan sulfate [extracellular]. MAR08315, no gene assigned. Closed in the default model.
- IV3Neu5Ac,III4Fuc-Lc4Cer [cytosol] <=> IV3Neu5Ac,III4Fuc-Lc4Cer [extracellular]. MAR08321, no gene assigned.
- lacto-N-fucopentaosyl-III-ceramide [cytosol] => lacto-N-fucopentaosyl-III-ceramide [extracellular]. MAR08324, no gene assigned. Closed in the default model.
- 3,8-LD1 [cytosol] => 3,8-LD1 [extracellular]. MAR08329, no gene assigned. Closed in the default model.
- III3Fuc-nLc6Cer [cytosol] => III3Fuc-nLc6Cer [extracellular]. MAR08336, no gene assigned. Closed in the default model.
- VI3NeuAc-nLc6Cer [cytosol] <=> VI3NeuAc-nLc6Cer [extracellular]. MAR08339, no gene assigned.
- L-arabinose [cytosol] <=> L-arabinose [extracellular]. MAR08340, no gene assigned.
- L-arabitol [cytosol] => L-arabitol [extracellular]. MAR08343, no gene assigned.
- chitin-component [cytosol] => chitin-component [extracellular]. MAR08374, no gene assigned. Closed in the default model.
- H2O2 [cytosol] <=> H2O2 [extracellular]. MAR08408, no gene assigned.
- 2,6-dimethylheptanoyl-carnitine [cytosol] => 2,6-dimethylheptanoyl-carnitine [extracellular]. MAR08420, no gene assigned. Closed in the default model.
- 1-alkyl-2-lysoglycerol-3-phosphocholine [cytosol] => 1-alkyl-2-lysoglycerol-3-phosphocholine [extracellular]. MAR08520, no gene assigned. Closed in the default model.
- tyramine-O-sulfate [cytosol] => tyramine-O-sulfate [extracellular]. MAR08536, no gene assigned. Closed in the default model.
- maltodecaose [cytosol] => maltodecaose [extracellular]. MAR08567, no gene assigned. Closed in the default model.
- maltose [cytosol] <=> maltose [extracellular]. MAR08586, encoded by SLC2A3.
- androsterone [cytosol] <=> androsterone [extracellular]. MAR08593, no gene assigned.
- limonene [cytosol] <=> limonene [extracellular]. MAR08595, no gene assigned.
- (-)-trans-carveol [cytosol] <=> (-)-trans-carveol [extracellular]. MAR08597, no gene assigned.
- perillyl alcohol [cytosol] => perillyl alcohol [extracellular]. MAR08599, no gene assigned. Closed in the default model.
- (+)-alpha-pinene [cytosol] => (+)-alpha-pinene [extracellular]. MAR08600, no gene assigned. Closed in the default model.
- alpha-pinene-oxide [cytosol] => alpha-pinene-oxide [extracellular]. MAR08602, no gene assigned. Closed in the default model.
- aquacob(III)alamin [extracellular] => aquacob(III)alamin [cytosol]. MAR08612, no gene assigned.
- cytosine [cytosol] <=> cytosine [extracellular]. MAR08636, encoded by SLC29A2.
- cortisol [cytosol] <=> cortisol [extracellular]. MAR08678, no gene assigned.
- corticosterone [cytosol] <=> corticosterone [extracellular]. MAR08679, no gene assigned.
- 3-mercaptolactate-cysteine-disulfide [cytosol] => 3-mercaptolactate-cysteine-disulfide [extracellular]. MAR08686, no gene assigned.
- beta-carotene [cytosol] <=> beta-carotene [extracellular]. MAR08696, no gene assigned.
- dopamine-3-O-sulfate [cytosol] => dopamine-3-O-sulfate [extracellular]. MAR08723, no gene assigned.
- 3 Na+ [extracellular] + selenate [extracellular] => 3 Na+ [cytosol] + selenate [cytosol]. MAR08732, encoded by SLC13A1. Closed in the default model.
- D-tagatose [extracellular] => D-tagatose [cytosol]. MAR08760, no gene assigned.
- phenylacetylglutamine [cytosol] <=> phenylacetylglutamine [extracellular]. MAR08797, no gene assigned.
- dehydroascorbic acid [cytosol] => dehydroascorbic acid [extracellular]. MAR08846, encoded by SLC2A3 or SLC2A1 or SLC2A4. Closed in the default model.
- 3,5,3-triiodothyronine-4-sulfate [cytosol] => 3,5,3-triiodothyronine-4-sulfate [extracellular]. MAR08849, no gene assigned. Closed in the default model.
- ATP [cytosol] + H2O [cytosol] + testosterone glucuronide [cytosol] => ADP [cytosol] + H+ [cytosol] + Pi [cytosol] + testosterone glucuronide [extracellular]. MAR08850, encoded by ABCC1. Closed in the default model.
- testosterone [cytosol] <=> testosterone [extracellular]. MAR08852, no gene assigned.
- 3 Na+ [extracellular] + thiosulfate [extracellular] => 3 Na+ [cytosol] + thiosulfate [cytosol]. MAR08853, encoded by SLC13A1. Closed in the default model.
- thromboxane A2 [cytosol] <=> thromboxane A2 [extracellular]. MAR08854, no gene assigned.
- 12-hydroxydodecanoic acid [cytosol] => 12-hydroxydodecanoic acid [extracellular]. MAR08863, no gene assigned. Closed in the default model.
- 14-hydroxytetradecanoic acid [cytosol] => 14-hydroxytetradecanoic acid [extracellular]. MAR08864, no gene assigned. Closed in the default model.
- 16-hydroxyhexadecanoic acid [cytosol] => 16-hydroxyhexadecanoic acid [extracellular]. MAR08865, no gene assigned. Closed in the default model.
- 19-hydroxytestosterone [cytosol] => 19-hydroxytestosterone [extracellular]. MAR08866, no gene assigned. Closed in the default model.
- aflatoxin B1-exo-8,9-epoxide [cytosol] => aflatoxin B1-exo-8,9-epoxide [extracellular]. MAR08869, no gene assigned. Closed in the default model.
- estradiol-17beta [cytosol] <=> estradiol-17beta [extracellular]. MAR08870, no gene assigned.
- IV3NeuAc,III3Fuc-nLc4Cer [cytosol] => IV3NeuAc,III3Fuc-nLc4Cer [extracellular]. MAR08873, no gene assigned. Closed in the default model.
- globoside [cytosol] <=> globoside [extracellular]. MAR08878, no gene assigned.
- GD1beta [cytosol] => GD1beta [extracellular]. MAR08881, no gene assigned. Closed in the default model.
- GD1c [cytosol] <=> GD1c [extracellular]. MAR08883, no gene assigned.
- betaine [extracellular] + 2 Na+ [extracellular] => betaine [cytosol] + 2 Na+ [cytosol]. MAR08889, encoded by SLC6A12. Closed in the default model.
- ATP [cytosol] + H2O [cytosol] + K+ [extracellular] => ADP [cytosol] + H+ [cytosol] + K+ [cytosol] + Pi [cytosol]. MAR08892 (EC 3.6.3.10), encoded by (ATP4A and ATP4B) or (ATP12A and ATP4B). Closed in the default model.
- glycerate [cytosol] => glycerate [extracellular]. MAR08893, no gene assigned.
- GP1calpha [cytosol] <=> GP1calpha [extracellular]. MAR08896, no gene assigned.
- GP1c [cytosol] => GP1c [extracellular]. MAR08898, no gene assigned. Closed in the default model.
- GQ1balpha [cytosol] <=> GQ1balpha [extracellular]. MAR08899, no gene assigned.
- GQ1b [cytosol] => GQ1b [extracellular]. MAR08901, no gene assigned. Closed in the default model.
- GT1a [cytosol] => GT1a [extracellular]. MAR08903, no gene assigned. Closed in the default model.
- 4-hydroxy-17beta-estradiol [cytosol] => 4-hydroxy-17beta-estradiol [extracellular]. MAR08905, no gene assigned. Closed in the default model.
- 4-hydroxyphenylacetate [cytosol] <=> 4-hydroxyphenylacetate [extracellular]. MAR08907, no gene assigned.
- lactose [Golgi apparatus] => lactose [cytosol]. MAR08913, no gene assigned. Closed in the default model.
- lactose [cytosol] => lactose [lysosome]. MAR08763, no gene assigned. Closed in the default model.
- Na+ [extracellular] + NH3 [cytosol] => Na+ [cytosol] + NH3 [extracellular]. MAR08925, encoded by SLC9A3 or SLC9A1 or SLC9A2. Closed in the default model.
- (1R,2S)-naphthalene 1,2-oxide [cytosol] => (1R,2S)-naphthalene 1,2-oxide [extracellular]. MAR08927, no gene assigned. Closed in the default model.
- progesterone [cytosol] <=> progesterone [extracellular]. MAR08931, no gene assigned.
- XTP [cytosol] <=> XTP [extracellular]. MAR09173, no gene assigned.
- itaconate [cytosol] => itaconate [extracellular]. MAR09175, no gene assigned. Closed in the default model.
- estriol [cytosol] <=> estriol [extracellular]. MAR09176, no gene assigned.
- D-arginine [cytosol] <=> D-arginine [extracellular]. MAR09182, no gene assigned.
- ADP-glucose [cytosol] <=> ADP-glucose [extracellular]. MAR09183, no gene assigned.
- ADP-mannose [cytosol] <=> ADP-mannose [extracellular]. MAR09184, no gene assigned.
- D-ribulose [cytosol] <=> D-ribulose [extracellular]. MAR09185, no gene assigned.
- glucose-1,6-bisphosphate [cytosol] <=> glucose-1,6-bisphosphate [extracellular]. MAR09187, no gene assigned.
- hyodeoxycholate [cytosol] => hyodeoxycholate [extracellular]. MAR09188, no gene assigned. Closed in the default model.
- glycodeoxycholate [cytosol] => glycodeoxycholate [extracellular]. MAR09189, no gene assigned. Closed in the default model.
- adrenaline [cytosol] => adrenaline [extracellular]. MAR09192, encoded by SLC22A2 or SLC29A4 or SLC22A1. Closed in the default model.
- agmatine [cytosol] => agmatine [extracellular]. MAR09193, encoded by SLC22A2. Closed in the default model.
- lipoic acid [extracellular] + 2 Na+ [extracellular] => lipoic acid [cytosol] + 2 Na+ [cytosol]. MAR09608, encoded by SLC5A6.
- Na+ [extracellular] + succinate [extracellular] => Na+ [cytosol] + succinate [cytosol]. MAR09610, encoded by SLC13A2. Closed in the default model.
- L-iduronic acid [cytosol] => L-iduronic acid [extracellular]. MAR09636, no gene assigned.
- 4-aminobutanal [cytosol] <=> 4-aminobutanal [extracellular]. MAR09638, no gene assigned.
- alloxan [cytosol] => alloxan [extracellular]. MAR09639, no gene assigned. Closed in the default model.
- sphingosine [cytosol] <=> sphingosine [extracellular]. MAR09641, no gene assigned.
- ADP-ribose-2-phosphate [cytosol] => ADP-ribose-2-phosphate [extracellular]. MAR09642, no gene assigned. Closed in the default model.
- G00040 [cytosol] <=> G00040 [extracellular]. MAR09643, no gene assigned.
- G00079 [cytosol] => G00079 [extracellular]. MAR09644, no gene assigned. Closed in the default model.
- G00082 [cytosol] => G00082 [extracellular]. MAR09645, no gene assigned. Closed in the default model.
- V3(NeuAc)2-Gb5Cer [cytosol] <=> V3(NeuAc)2-Gb5Cer [extracellular]. MAR09647, no gene assigned.
- G00086 [cytosol] => G00086 [extracellular]. MAR09651, no gene assigned. Closed in the default model.
- homovanillate [cytosol] => homovanillate [extracellular]. MAR09652, no gene assigned. Closed in the default model.
- 4-hydroxyretinoic acid [cytosol] => 4-hydroxyretinoic acid [extracellular]. MAR09656, no gene assigned. Closed in the default model.
- 3-deoxy-D-glycero-D-galacto-2-nonulosonic acid [cytosol] <=> 3-deoxy-D-glycero-D-galacto-2-nonulosonic acid [extracellular]. MAR09657, no gene assigned.
- eumelanin [cytosol] => eumelanin [extracellular]. MAR09659, no gene assigned. Closed in the default model.
- dolichol [cytosol] => dolichol [extracellular]. MAR09720, no gene assigned.
- glycogen [cytosol] <=> glycogen [extracellular]. MAR09728, no gene assigned.
- D-glucitol [cytosol] <=> D-glucitol [extracellular]. MAR04312, encoded by ARCN1 or COPE or COPA or COPB1 or COPG2 or COPG1 or COPB2.
- creatine-phosphate [mitochondria] => creatine-phosphate [cytosol]. MAR08430, no gene assigned. Closed in the default model.
- creatine-phosphate [cytosol] <=> creatine-phosphate [extracellular]. Transport of Creatine Phosphate, Extracellular (Assumed Diffusion), no gene assigned.
- (S)-3-sulfolactate [mitochondria] => (S)-3-sulfolactate [cytosol]. MAR08070, no gene assigned.
- (S)-3-sulfolactate [cytosol] => (S)-3-sulfolactate [extracellular]. MAR08071, no gene assigned.
- SAM [cytosol] => SAM [mitochondria]. MAR09015, encoded by SLC25A26. PMID 14674884.
- CDP [cytosol] => CDP [mitochondria]. MAR09019, no gene assigned. Closed in the default model.
- pentanoyl-CoA [cytosol] <=> pentanoyl-CoA [mitochondria]. MAR00166, no gene assigned.
- heptanoyl-CoA [cytosol] => heptanoyl-CoA [mitochondria]. MAR00172, no gene assigned. Closed in the default model.
- octanoyl-CoA [cytosol] => octanoyl-CoA [mitochondria]. MAR00175, no gene assigned. Closed in the default model.
- nonanoyl-CoA [cytosol] => nonanoyl-CoA [mitochondria]. MAR00178, no gene assigned. Closed in the default model.
- decanoyl-CoA [cytosol] <=> decanoyl-CoA [mitochondria]. MAR00182, no gene assigned.
- undecanoyl-CoA [cytosol] => undecanoyl-CoA [mitochondria]. MAR00185, no gene assigned. Closed in the default model.
- acyl-CoA pool [cytosol] => acyl-CoA pool [mitochondria]. MAR00578, no gene assigned. PMID 1550861.
- CL pool [cytosol] <=> CL pool [mitochondria]. MAR00587, no gene assigned.
- 5(S)-HPETE [cytosol] <=> 5(S)-HPETE [mitochondria]. MAR00962, no gene assigned.
- 5-oxo-6-trans-LTB4 [cytosol] <=> 5-oxo-6-trans-LTB4 [mitochondria]. MAR01145, no gene assigned.
- 3-oxo-10(R)-hydroxy-octadeca-(6E,8E,12Z)-trienoate [cytosol] <=> 3-oxo-10(R)-hydroxy-octadeca-(6E,8E,12Z)-trienoate [mitochondria]. MAR01173, no gene assigned.
- 5-oxo-(6E)-12-epi-LTB4 [cytosol] <=> 5-oxo-(6E)-12-epi-LTB4 [mitochondria]. MAR01187, no gene assigned.
- 3-oxo-10(S)-hydroxy-octadeca-(6E,8E,12Z)-trienoate [cytosol] <=> 3-oxo-10(S)-hydroxy-octadeca-(6E,8E,12Z)-trienoate [mitochondria]. MAR01215, no gene assigned.
- 20-COOH-10,11-dihydro-LTB4 [cytosol] <=> 20-COOH-10,11-dihydro-LTB4 [mitochondria]. MAR01243, no gene assigned.
- 10,11-dihydro-LTB4-CoA [cytosol] => 10,11-dihydro-LTB4-CoA [mitochondria]. MAR01267, no gene assigned. Closed in the default model.
- 10,11-dihydro-12-epi-LTB4 [cytosol] => 10,11-dihydro-12-epi-LTB4 [mitochondria]. MAR01284, no gene assigned. Closed in the default model.
- HMG-CoA [cytosol] <=> HMG-CoA [mitochondria]. MAR01572, no gene assigned.
- 5beta-cholestan-3alpha,7alpha,12alpha-triol [cytosol] => 5beta-cholestan-3alpha,7alpha,12alpha-triol [mitochondria]. MAR01602, no gene assigned. PMID 12543708. Closed in the default model.
- cholesterol-STAR [cytosol] => cholesterol-STAR [mitochondria]. MAR01925, no gene assigned. Closed in the default model.
- isocaproic-aldehyde [mitochondria] => isocaproic-aldehyde [cytosol]. MAR01930, no gene assigned.
- isocaproic-aldehyde [cytosol] <=> isocaproic-aldehyde [extracellular]. MAR08100, no gene assigned.
- pregnenolone [cytosol] <=> pregnenolone [mitochondria]. MAR01936, no gene assigned.
- 11-deoxycortisol [cytosol] => 11-deoxycortisol [mitochondria]. MAR01994, no gene assigned. PMID 15583024. Closed in the default model.
- cortisol [cytosol] <=> cortisol [mitochondria]. MAR01997, no gene assigned.
- 11-deoxycorticosterone [cytosol] => 11-deoxycorticosterone [mitochondria]. MAR02008, no gene assigned. PMID 15583024.
- aldosterone [mitochondria] => aldosterone [cytosol]. MAR02012, no gene assigned.
- aldosterone [cytosol] <=> aldosterone [extracellular]. MAR02013, no gene assigned.
- estrone-2,3-quinone [cytosol] => estrone-2,3-quinone [mitochondria]. MAR02065, no gene assigned. Closed in the default model.
- estrone-3,4-quinone [cytosol] => estrone-3,4-quinone [mitochondria]. MAR02080, no gene assigned. Closed in the default model.
- 17beta-estradiol-3,4-quinone [cytosol] + H+ [inner mitochondria] => 17beta-estradiol-3,4-quinone [mitochondria] + H+ [mitochondria]. MAR02094, no gene assigned. Closed in the default model.
- 17beta-estradiol-2,3-quinone [cytosol] => 17beta-estradiol-2,3-quinone [mitochondria]. MAR02105, no gene assigned. Closed in the default model.
- 2-methyl-3-oxopropanoate [cytosol] <=> 2-methyl-3-oxopropanoate [mitochondria]. MAR03762, no gene assigned.
- methylmalonate [cytosol] => methylmalonate [mitochondria]. MAR03789, no gene assigned. Closed in the default model.
- L-glutamate 5-semialdehyde [cytosol] => L-glutamate 5-semialdehyde [mitochondria]. MAR03818, no gene assigned. Closed in the default model.
- H2O2 [cytosol] => H2O2 [mitochondria]. MAR03946, no gene assigned. Closed in the default model.
- aminoacetone [mitochondria] => aminoacetone [cytosol]. MAR03954, no gene assigned.
- aminoacetone [extracellular] <=> aminoacetone [cytosol]. Assumed Passive Diffusion into Extracellular Space, no gene assigned.
- thiamin-PP [cytosol] + H+ [inner mitochondria] => H+ [mitochondria] + thiamin-PP [mitochondria]. MAR04205, no gene assigned. Closed in the default model.
- nicotinamide D-ribonucleotide [cytosol] => nicotinamide D-ribonucleotide [mitochondria]. MAR04266, no gene assigned. Closed in the default model.
- phenylacetaldehyde [cytosol] + H+ [inner mitochondria] => H+ [mitochondria] + phenylacetaldehyde [mitochondria]. MAR04684, no gene assigned. Closed in the default model.
- pantetheine [cytosol] => pantetheine [mitochondria]. MAR04720, no gene assigned. Closed in the default model.
- N-pantothenoylcysteine [cytosol] <=> N-pantothenoylcysteine [mitochondria]. MAR04729, no gene assigned.
- 2-aminoadipate 6-semialdehyde [cytosol] + L-2-aminoadipate [mitochondria] => 2-aminoadipate 6-semialdehyde [mitochondria] + L-2-aminoadipate [cytosol]. MAR04738, no gene assigned. Closed in the default model.
- protoporphyrinogen IX [cytosol] => protoporphyrinogen IX [mitochondria]. MAR04754, encoded by ABCB6.
- protoporphyrin [cytosol] => protoporphyrin [mitochondria]. MAR04756, encoded by ABCB6. Closed in the default model.
- heme [cytosol] => heme [mitochondria]. MAR04760, encoded by ABCB6. PMID 17785948. Closed in the default model.
- GDP [cytosol] + GTP [mitochondria] => GDP [mitochondria] + GTP [cytosol]. MAR04843, encoded by ALDH3A1 or ALDH3B2 or ALDH1A3. PMID 11078702. Closed in the default model.
- dUMP [mitochondria] => dUMP [cytosol]. MAR04850, no gene assigned. PMID 12657464, 14519855, 16194150.
- dUMP [cytosol] <=> dUMP [nucleus]. MAR07859, no gene assigned.
- malonate [cytosol] + Pi [mitochondria] => malonate [mitochondria] + Pi [cytosol]. MAR04870, encoded by SLC25A10. PMID 14598172, 10585886, 4424886, 4441366, 5099217, 8329439. Closed in the default model.
- malonate [cytosol] + sulfate [mitochondria] => malonate [mitochondria] + sulfate [cytosol]. MAR04871, encoded by SLC25A10. PMID 14598172, 10585886, 4424886, 4441366, 5099217, 8329439. Closed in the default model.